Arginine and proline metabolism in Desulfitobacterium hafniense PCP 1
Subsystem of AGORA2 Desulfitobacterium hafniense PCP 1, a genome-scale metabolic model of Desulfitobacterium hafniense PCP 1, version 2.01. It holds 20 reactions and 19 genes.

reaction | equation | compartment | EC | gene rule | PMID
5-deoxyadenosine nuclosidase | 5-Deoxyadenosine + H2O → 5-deoxyribose + Adenine | cytosol | - | - | -
acetylornithine transaminase | N(2)-acetyl-L-ornithine + 2-Oxoglutarate ⇌ 2-acetamido-5-oxopentanoate + L-glutamate | cytosol | 2.6.1.11 | A37Y_RS0127145 | -
glutamate 5-kinase | ATP + L-glutamate → ADP + L-Glutamate 5-phosphate | cytosol | 2.7.2.11 | A37Y_RS0123835 | -
Glutamate-5-semialdehyde dehydrogenase, reversible | L-Glutamate 5-phosphate + H+ + NADPH ⇌ L-Glutamate 5-semialdehyde + NADP+ + phosphate | cytosol | 1.2.1.41 | A37Y_RS0123840 | -
ornithine transacetylase | N(2)-acetyl-L-ornithine + L-glutamate ⇌ N-acetyl-L-glutamate(2-) + Ornithine | cytosol | 2.3.1.35 | A37Y_RS0127155 | -
acetylglutamate kinase | N-acetyl-L-glutamate(2-) + ATP → N-acetyl-L-gamma-glutamyl phosphate(3-) + ADP | cytosol | 2.7.2.8 | A37Y_RS0127150 | -
Adenosylmethionine Decarboxylase | S-Adenosyl-L-methionine + H+ → S-Adenosylmethioninamine + CO2 | cytosol | 4.1.1.50 | A37Y_RS0113795 or A37Y_RS0118350 | -
amidase | 4-Guanidinobutanamide + H2O → 4-Guanidinobutanoate + Ammonium | cytosol | 3.5.1.4 | A37Y_RS0110495 or A37Y_RS0101855 | -
amidase | H2O + 2-Phenylacetamide → Ammonium + phenylacetate | cytosol | 3.5.1.4 | A37Y_RS0101855 or A37Y_RS0110495 | -
amidase | Acetamide + H2O → Acetate + Ammonium | cytosol | 3.5.1.4 | A37Y_RS0110495 or A37Y_RS0101855 | -
amidase | Acrylamide + H2O → acrylate + Ammonium | cytosol | 3.5.1.4 | A37Y_RS0110495 or A37Y_RS0101855 | -
arginine decarboxylase | L-arginine + H+ → agmatinium(2+) + CO2 | cytosol | 4.1.1.19 | A37Y_RS0111895 | -
agmatinase | agmatinium(2+) + H2O → Putrescine + Urea | cytosol | 3.5.3.11 | A37Y_RS0111945 | -
L-Erythro-4-Hydroxyglutamate:2-Oxoglutarate Aminotransferase | 2-Oxoglutarate + erythro-4-hydroxy-L-glutamate(1-) → 4-hydroxy-2-oxoglutarate(2-) + L-glutamate | cytosol | 2.6.1.1 | A37Y_RS0123475 or A37Y_RS0123025 or A37Y_RS0109900 | -
methylthioadenosine nucleosidase | 5-Methylthioadenosine + H2O → 5-Methylthio-D-ribose + Adenine | cytosol | 3.2.2.16 | A37Y_RS0112665 and A37Y_RS0112665 | -
5-methylthioribose kinase | 5-Methylthio-D-ribose + ATP → 5-Methylthio-5-deoxy-D-ribose 1-phosphate + ADP + H+ | cytosol | 2.7.1.100 | A37Y_RS0103090 | -
5-Methylthioribose-1-Phosphate Isomerase | 5-Methylthio-5-deoxy-D-ribose 1-phosphate ⇌ 5-Methylthio-5-deoxy-D-ribulose 1-phosphate | cytosol | 5.3.1.23 | A37Y_RS0120695 | -
5-Methylthioadenosine Phosphorylase | 5-Methylthioadenosine + phosphate → 5-Methylthio-5-deoxy-D-ribose 1-phosphate + Adenine | cytosol | 2.4.2.28 | A37Y_RS0120690 | -
L-ProlineNADP+ 5-oxidoreductase | NADP+ + L-proline ⇌ 1-Pyrroline-5-carboxylate + 2 H+ + NADPH | cytosol | 1.5.1.2 | A37Y_RS0123830 | -
L-ProlineNAD+ 5-Oxidoreductase | NAD+ + L-proline → 1-Pyrroline-5-carboxylate + 2 H+ + NADH | cytosol | 1.5.1.2, 1.5.99.8 | A37Y_RS0123830 | -